Cofactor and Prosthetic Group Metabolism in an organism or community that the file does not name
Subsystem of Mergem of Model Exported from COBRA Toolbox translated to bigg (mergem v1.1.0) (felipeg210303/GEMcompare), a genome-scale metabolic model of an organism or community that the file does not name. It holds 9 reactions.
The model file names no subsystems; reactions are grouped by the subsystem or pathway that their identifiers have in BiGG, VMH, KEGG or MetaCyc, so a group may be only a fragment of its pathway.

- Nicotinate D-ribonucleoside + Phosphate <-> Nicotinate + Alpha-D-Ribose 1-phosphate in the cytoplasm. Purine nucleoside phosphorylase (EC 2.4.2.1), no gene assigned.
- ATP + GTP -> AMP + Guanosine 3-diphosphate 5-triphosphate + H+ in the cytoplasm. GTP diphosphokinase (EC 2.7.6.5), no gene assigned.
- 1,4-Dihydroxy-2-naphthoate + All-trans-Heptaprenyl diphosphate -> 2 Demethylmenaquinone 7 + CO2 + H+ + Diphosphate in the cytoplasm. 1 4-dihydroxy-2-naphthoate octaprenyltransferase, no gene assigned.
- H2O + O-Phospho-4-hydroxy-L-threonine -> 4-Hydroxy-L-threonine + Phosphate in the cytoplasm. 4-Hydroxy-L-threonine synthase, no gene assigned.
- ATP + Lipoate -> Lipoyl-AMP + Diphosphate in the cytoplasm. Lipoate-ATP adenylate transferase, no gene assigned.
- 2-Amino-4-hydroxy-6-(erythro-1,2,3-trihydroxypropyl)dihydropteridine triphosphate + 3 H2O -> Dihydroneopterin + 2 H+ + 3 Phosphate in the cytoplasm. Alkaline phosphatase  Dihydroneopterin, no gene assigned.
- 6-hydroxymethyl dihydropterin + ATP -> 6-hydroxymethyl-dihydropterin pyrophosphate + AMP + H+ in the cytoplasm. 6-hydroxymethyl-dihydropterin pyrophosphokinase, no gene assigned.
- H2O + Thiamin -> 4-Amino-5-hydroxymethyl-2-methylpyrimidine + 4-Methyl-5-(2-hydroxyethyl)-thiazole + H+ in the cytoplasm. Thiaminase, no gene assigned.
- ATP + Dephospho-CoA -> ADP + Coenzyme A + H+ in the cytoplasm. Dephospho-CoA kinase, no gene assigned.